De Novo Triacylglycerol Biosynthesis TG(18:2(9Z,12Z)/20:5(5Z,8Z,11Z,14Z,17Z)/22:1(13Z)) (SMP0075558, PW076574)

Organism: Bos taurus
Category: Metabolic

Description
A triglyceride (TG, triacylglycerol, TAG, or triacylglyceride) is an ester derived from glycerol and three fatty acids. Triglycerides are the main constituents of body fat in humans and other animals, as well as vegetable fat. They are also present in the blood to enable the bidirectional transference of adipose fat and blood glucose from the liver, and are a major component of human skin oils (Wikipedia). De novo biosynthesis of triglycerides is also known as the phosphatidic acid pathway, and it is mainly associated with the liver and adipose tissue. All membrane-localized enzymes are coloured dark green in the image. First, dihydroxyacetone phosphate (or glycerone phosphate) from glycolysis is used by the cytosolic enzyme glycerol-3-phosphate dehydrogenase [NAD(+)] to synthesize sn-glycerol 3-phosphate. Second, the mitochondrial outer membrane enzyme glycerol-3-phosphate acyltransferase esterifies an acyl-group to the sn-1 position of sn-glycerol 3-phosphate to form 1-acyl-sn-glycerol 3-phosphate (lysophosphatidic acid or LPA). The next three steps are localized to the endoplasmic reticulum membrane. The enzyme 1-acyl-sn-glycerol-3-phosphate acyltransferase converts LPA into phosphatidic acid (1,2-diacyl-sn-glycerol 3-phosphate) by esterifying an acyl-group to the sn-2 position of the glycerol backbone. Next, magnesium-dependent phosphatidate phosphatase catalyzes the conversion of phosphatidic acid into diacylglycerol. Last, the enzyme diacylglycerol O-acyltransferase synthesizes triacylglycerol from diacylglycerol and a fatty acyl-CoA.

Reactions
1. NADH + Dihydroxyacetone phosphate + Hydrogen Ion => NAD + Glycerol 3-phosphate; enzyme: Glycerol-3-phosphate dehydrogenase [NAD(+)], cytoplasmic (GPD1)
2. Linoleoyl-CoA + Glycerol 3-phosphate => Coenzyme A + LPA(18:2(9Z,12Z)/0:0); enzyme: Dihydroxyacetone phosphate acyltransferase (GNPAT)
3. Transport: LPA(18:2(9Z,12Z)/0:0) [Mitochondrial Outer Membrane] => LPA(18:2(9Z,12Z)/0:0) [Endoplasmic Reticulum Membrane]
4. Eicosapentaenoyl-CoA + LPA(18:2(9Z,12Z)/0:0) => Coenzyme A + PA(18:2(9Z,12Z)/20:5(5Z,8Z,11Z,14Z,17Z)); enzyme: 1-acyl-sn-glycerol-3-phosphate acyltransferase alpha (AGPAT1)
5. Water + PA(18:2(9Z,12Z)/20:5(5Z,8Z,11Z,14Z,17Z)) => DG(18:2(9Z,12Z)/20:5(5Z,8Z,11Z,14Z,17Z)/0:0) + Phosphate; enzyme: Lipin 1 (LPIN1)
6. DG(18:2(9Z,12Z)/20:5(5Z,8Z,11Z,14Z,17Z)/0:0) + Erucoyl-CoA => Coenzyme A + TG(18:2(9Z,12Z)/20:5(5Z,8Z,11Z,14Z,17Z)/22:1(13Z)); enzyme: Diacylglycerol O-acyltransferase 1 (DGAT1)

Linked pathways
Glycolysis via Dihydroxyacetone phosphate

Proteins
Glycerol-3-phosphate dehydrogenase [NAD(+)], cytoplasmic (GPD1, Q5EA88); Dihydroxyacetone phosphate acyltransferase (GNPAT, A4IF87); Lipin 1 (LPIN1, E1BPE8); Diacylglycerol O-acyltransferase 1 (DGAT1, Q8MK44); 1-acyl-sn-glycerol-3-phosphate acyltransferase alpha (AGPAT1, Q95JH2)

Metabolites
Coenzyme A; DG(18:2(9Z,12Z)/20:5(5Z,8Z,11Z,14Z,17Z)/0:0); Dihydroxyacetone phosphate; Eicosapentaenoyl-CoA; Erucoyl-CoA; Glycerol 3-phosphate; Hydrogen Ion; LPA(18:2(9Z,12Z)/0:0); Linoleoyl-CoA; NAD; NADH; PA(18:2(9Z,12Z)/20:5(5Z,8Z,11Z,14Z,17Z)); Phosphate; TG(18:2(9Z,12Z)/20:5(5Z,8Z,11Z,14Z,17Z)/22:1(13Z)); Water